bin_019 (David-Lee86/min-com-choc): L-valine degradation II
Organism: an organism or community that the file does not name
3 reactions and 9 genes.

- isobutanol + NAD+ ⇌ H+ + isobutanal + NADH in the cytosol. RXN-7657, encoded by (bin_019_contig26_138986_139744_-) or (bin_019_contig15_691505_692671_-) or (bin_019_contig15_317761_319011_+) or (bin_019_contig20_284805_285890_+) or (bin_019_contig26_139744_140094_-) or (bin_019_contig7_53571_54059_-) or (bin_019_contig15_319110_320438_+) or (bin_019_contig7_53993_54589_-).
- L-valine + 2-oxoglutarate ⇌ L-glutamate + 3-methyl-2-oxobutanoate in the cytosol. L-Valine:2-oxoglutarate aminotransferase, encoded by bin_019_contig25_10613_11542_+.
- 3-methyl-2-oxobutanoate + H+ → isobutanal + CO2 in the cytosol. RXN-7643, no gene assigned.